SRR9220442.asm1 (Gibbons-Lab/2021_microbiome_course_data): Oxidative Phosphorylation
Organism: an organism or community that the file does not name
11 reactions and 15 genes.
The model file names no subsystems; reactions are grouped by the subsystem or pathway that their identifiers have in BiGG, VMH, KEGG or MetaCyc, so a group may be only a fragment of its pathway.

reaction | equation | compartment | EC | gene rule | PMID
ATP synthase (four protons for one ATP) (periplasm) | ADP [cytosol] + 4 H+ [periplasm] + Phosphate [cytosol] <-> ATP [cytosol] + H2O [cytosol] + 3 H+ [cytosol] | several | 3.6.3.14 | k141_14_77 and k141_14_78 and k141_14_79 | -
Calcium transport via ABC system | ATP [cytosol] + Calcium [extracellular space] + H2O [cytosol] -> ADP [cytosol] + Calcium [cytosol] + H+ [cytosol] + Phosphate [cytosol] | several | 3.6.3.8 | k141_5_3 | -
NAD transhydrogenase | Nicotinamide adenine dinucleotide + Nicotinamide adenine dinucleotide phosphate - reduced -> Nicotinamide adenine dinucleotide - reduced + Nicotinamide adenine dinucleotide phosphate | cytosol | 1.6.1.1, 1.6.1.2, 1.6.1.3 | k141_17_291 or (k141_17_291 and k141_17_293) or (k141_17_291 and k141_17_292 and k141_17_293) | -
Polyphosphate kinase | ATP + Phosphate -> ADP + Diphosphate | cytosol | - | k141_17_132 or k141_18_153 | -
Polyphosphate kinase | ATP + Diphosphate -> ADP + Inorganic triphosphate | cytosol | - | k141_17_132 or k141_18_153 | -
Succinate dehyrdogenase | Flavin adenine dinucleotide reduced + Ubiquinone-8 -> Flavin adenine dinucleotide oxidized + Ubiquinol-8 | cytosol | - | k141_17_149 and k141_17_150 | -
Succinate dehydrogenase (irreversible) | Ubiquinone-8 + Succinate -> Fumarate + Ubiquinol-8 | cytosol | - | k141_17_150 or (k141_17_149 and k141_17_150) | -
NAD(P) transhydrogenase (periplasm) | 2 H+ [periplasm] + Nicotinamide adenine dinucleotide - reduced [cytosol] + Nicotinamide adenine dinucleotide phosphate [cytosol] -> 2 H+ [cytosol] + Nicotinamide adenine dinucleotide [cytosol] + Nicotinamide adenine dinucleotide phosphate - reduced [cytosol] | several | 1.6.1.1 | k141_17_291 and k141_17_293 | -
Thioredoxin reductase (NADPH) | H+ + Nicotinamide adenine dinucleotide phosphate - reduced + Oxidized thioredoxin -> Nicotinamide adenine dinucleotide phosphate + Reduced thioredoxin | cytosol | 1.6.4.5, 1.8.1.9 | k141_10_2 or k141_18_16 or k141_8_41 or (k141_18_16 and k141_8_41) | -
NADPH Quinone Reductase (Menaquinone-8) | H+ + Menaquinone 8 + Nicotinamide adenine dinucleotide phosphate - reduced -> Menaquinol 8 + Nicotinamide adenine dinucleotide phosphate | cytosol | - | k141_17_322 | -
Trithionate Reductase | Menaquinol 8 [cytosol] + Trithionate [periplasm] -> 4 H+ [cytosol] + Menaquinone 8 [cytosol] + Sulfite [periplasm] + Thiosulfate [periplasm] | several | - | - | -

Genes: k141_14_77, k141_14_78, k141_14_79, k141_5_3, k141_17_322, k141_17_291, k141_17_293, k141_17_292, k141_17_132, k141_18_153, k141_17_149, k141_17_150, k141_10_2, k141_18_16, k141_8_41